# Homologous recombination - Prochlorococcus marinus subsp. marinus CCMP1375
KEGG pathway pma03440
Organism: Prochlorococcus marinus subsp. marinus CCMP1375 (Prokaryotes > Bacteria > Cyanobacteriota > Prochlorococcus)
Derived from the reference map by orthology, which does not show that the pathway is active here.
Class: Genetic Information Processing > Replication and repair

Homologous recombination (HR) is essential for the accurate repair of DNA double-strand breaks (DSBs), potentially lethal lesions. HR takes place in the late S-G2 phase of the cell cycle and involves the generation of a single-stranded region of DNA, followed by strand invasion, formation of a Holliday junction, DNA synthesis using the intact strand as a template, branch migration and resolution. It is investigated that RecA/Rad51 family proteins play a central role. The breast cancer susceptibility protein Brca2 and the RecQ helicase BLM (Bloom syndrome mutated) are tumor suppressors that maintain genome integrity, at least in part, through HR.

## Genes
  recJ (Pro_0984): Single-stranded DNA-specific exonuclease [K07462; EC 3.1.-.-]
  ssb (Pro_1784): Single-stranded DNA-binding protein [K03111]
  recF (Pro_1728): Recombinational DNA repair ATPase (RecF pathway) [K03629]
  recO (Pro_0395): Recombinational DNA repair protein RecO [K03584]
  recR (Pro_1098): Recombinational DNA repair protein [K06187]
  recA (Pro_1716): RecA recombinase [K03553]
  polA (Pro_1234): DNA polymerase I 3'-5' exonuclease and polymerase domains [K02335; EC 2.7.7.7]
  ruvA (Pro_0754): Holliday junction resolvasome DNA-binding subunit [K03550]
  ruvB (Pro_1775): Holliday junction resolvasome helicase subunit [K03551; EC 5.6.2.4]
  ruvC (Pro_1147): Holliday junction resolvasome endonuclease subunit [K01159; EC 3.1.21.10]
  recG (Pro_0828): RecG-like helicase [K03655; EC 5.6.2.4]
  recB (Pro_1092): ATP-dependent exoDNAse beta subunit [K03582; EC 3.1.11.5]
  recC (Pro_1090): Exonuclease V gamma subunit [K03583; EC 3.1.11.5]
  recD (Pro_1093): ATP-dependent exoDNAse alpha subunit [K03581; EC 3.1.11.5]
  dnaE (Pro_0751): DNA polymerase III alpha subunit [K02337; EC 2.7.7.7]
  dnaN (Pro_0001): DNA polymerase III beta subunit [K02338; EC 2.7.7.7]
  dnaX (Pro_1818): DNA polymerase III gamma/tau subunit [K02343; EC 2.7.7.7]
  holA (Pro_1807): DNA polymerase III delta subunit [K02340; EC 2.7.7.7]
  holB (Pro_0151): ATPase involved in DNA replication [K02341; EC 2.7.7.7]
  dnaQ (Pro_0777): DNA polymerase III epsilon subunit [K02342; EC 2.7.7.7]
  priA (Pro_0497): Primosomal protein N' (replication factor Y) - superfamily II helicase [K04066; EC 5.6.2.4]
